Pathway: Biosynthesis of secondary metabolites - Geoglobus acetivorans (part 1 of 2)
KEGG pathway gac01110
Organism: Geoglobus acetivorans (Prokaryotes > Archaea > Methanobacteriota > Geoglobus)
Genes are placed on KEGG's reference pathway by orthology. The organism may not use every step.
Class: Pathway map

Valine/isoleucine biosynthesis, pyruvate => valine / 2-oxobutanoate => isoleucine (module M00019, complete in this genome)
Step 1: Pyruvate <=> (S)-2-Acetolactate. (S)-2-Acetolactate + CO2 <=> 2 Pyruvate (R00226, EC 2.2.1.6). Catalysed by acetolactate synthase I/II/III large subunit: GACE_0445, GACE_1272; acetolactate synthase I/III small subunit: GACE_0444.
Step 2: (S)-2-Acetolactate <=> 3-Hydroxy-3-methyl-2-oxobutanoic acid (R05071, EC 1.1.1.86). Catalysed by ketol-acid reductoisomerase: GACE_1522.
Step 3: 3-Hydroxy-3-methyl-2-oxobutanoic acid <=> (R)-2,3-Dihydroxy-3-methylbutanoate. (R)-2,3-Dihydroxy-3-methylbutanoate + NADP+ <=> 3-Hydroxy-3-methyl-2-oxobutanoic acid + NADPH + H+ (R04440, EC 1.1.1.86). Catalysed by ketol-acid reductoisomerase: GACE_1522.
  Alternative to steps 2-3: (S)-2-Acetolactate => (R)-2,3-Dihydroxy-3-methylbutanoate. (R)-2,3-Dihydroxy-3-methylbutanoate + NADP+ <=> (S)-2-Acetolactate + NADPH + H+ (R04439, EC 1.1.1.86). Catalysed by ketol-acid reductoisomerase: GACE_1522.
Step 4: (R)-2,3-Dihydroxy-3-methylbutanoate <=> 3-Methyl-2-oxobutanoic acid. (R)-2,3-Dihydroxy-3-methylbutanoate <=> 3-Methyl-2-oxobutanoic acid + H2O (R04441, EC 4.2.1.9). Catalysed by dihydroxy-acid dehydratase: GACE_0290.
Step 5: 3-Methyl-2-oxobutanoic acid <=> L-Valine. L-Valine + 2-Oxoglutarate <=> 3-Methyl-2-oxobutanoic acid + L-Glutamate (R01214, EC 2.6.1.42). Catalysed by branched-chain amino acid aminotransferase: GACE_1900.
Step 6: New starting compound: 2-Oxobutanoate <=> (S)-2-Aceto-2-hydroxybutanoate. Pyruvate + 2-Oxobutanoate <=> (S)-2-Aceto-2-hydroxybutanoate + CO2 (R08648, EC 2.2.1.6). Catalysed by acetolactate synthase I/II/III large subunit: GACE_0445, GACE_1272; acetolactate synthase I/III small subunit: GACE_0444.
Step 7: (S)-2-Aceto-2-hydroxybutanoate <=> (R)-3-Hydroxy-3-methyl-2-oxopentanoate (R05069, EC 1.1.1.86). Catalysed by ketol-acid reductoisomerase: GACE_1522.
Step 8: (R)-3-Hydroxy-3-methyl-2-oxopentanoate <=> (R)-2,3-Dihydroxy-3-methylpentanoate. (R)-2,3-Dihydroxy-3-methylpentanoate + NADP+ <=> (R)-3-Hydroxy-3-methyl-2-oxopentanoate + NADPH + H+ (R05068, EC 1.1.1.86). Catalysed by ketol-acid reductoisomerase: GACE_1522.
Step 9: (R)-2,3-Dihydroxy-3-methylpentanoate <=> (S)-3-Methyl-2-oxopentanoic acid. (R)-2,3-Dihydroxy-3-methylpentanoate <=> (S)-3-Methyl-2-oxopentanoic acid + H2O (R05070, EC 4.2.1.9). Catalysed by dihydroxy-acid dehydratase: GACE_0290.
Step 10: (S)-3-Methyl-2-oxopentanoic acid <=> L-Isoleucine. L-Isoleucine + 2-Oxoglutarate <=> (S)-3-Methyl-2-oxopentanoic acid + L-Glutamate (R02199, EC 2.6.1.42). Catalysed by branched-chain amino acid aminotransferase: GACE_1900.

Lysine biosynthesis, DAP aminotransferase pathway, aspartate => lysine (module M00527, complete in this genome)
Step 1: L-Aspartate <=> 4-Phospho-L-aspartate. ATP + L-Aspartate <=> ADP + 4-Phospho-L-aspartate (R00480, EC 2.7.2.4). Catalysed by aspartate kinase: GACE_0917.
Step 2: 4-Phospho-L-aspartate <=> L-Aspartate 4-semialdehyde. L-Aspartate 4-semialdehyde + Orthophosphate + NADP+ <=> 4-Phospho-L-aspartate + NADPH + H+ (R02291, EC 1.2.1.11). Catalysed by aspartate-semialdehyde dehydrogenase: GACE_1065.
Step 3: L-Aspartate 4-semialdehyde <=> (2S,4S)-4-Hydroxy-2,3,4,5-tetrahydrodipicolinate. L-Aspartate 4-semialdehyde + Pyruvate <=> (2S,4S)-4-Hydroxy-2,3,4,5-tetrahydrodipicolinate + H2O (R10147, EC 4.3.3.7). Catalysed by 4-hydroxy-tetrahydrodipicolinate synthase: GACE_1865.
Step 4: (2S,4S)-4-Hydroxy-2,3,4,5-tetrahydrodipicolinate <=> 2,3,4,5-Tetrahydrodipicolinate. 2,3,4,5-Tetrahydrodipicolinate + NAD+ + H2O <=> (2S,4S)-4-Hydroxy-2,3,4,5-tetrahydrodipicolinate + NADH + H+ (R04198, EC 1.17.1.8). Catalysed by 4-hydroxy-tetrahydrodipicolinate reductase: GACE_1869. Alternatively: 2,3,4,5-Tetrahydrodipicolinate + NADP+ + H2O <=> (2S,4S)-4-Hydroxy-2,3,4,5-tetrahydrodipicolinate + NADPH + H+ (R04199, EC 1.17.1.8). Catalysed by 4-hydroxy-tetrahydrodipicolinate reductase: GACE_1869.
Step 5: 2,3,4,5-Tetrahydrodipicolinate <=> LL-2,6-Diaminoheptanedioate. LL-2,6-Diaminoheptanedioate + 2-Oxoglutarate <=> 2,3,4,5-Tetrahydrodipicolinate + L-Glutamate + H2O (R07613, EC 2.6.1.83). Catalysed by LL-diaminopimelate aminotransferase: GACE_0125.
Step 6: LL-2,6-Diaminoheptanedioate <=> meso-2,6-Diaminoheptanedioate (R02735, EC 5.1.1.7). Catalysed by diaminopimelate epimerase: GACE_1492.
Step 7: meso-2,6-Diaminoheptanedioate <=> L-Lysine. meso-2,6-Diaminoheptanedioate <=> L-Lysine + CO2 (R00451, EC 4.1.1.20). Catalysed by diaminopimelate decarboxylase: GACE_0126.

C5 isoprenoid biosynthesis, mevalonate pathway, archaea (module M00849, complete in this genome)
Step 1: Acetyl-CoA <=> Acetoacetyl-CoA. 2 Acetyl-CoA <=> CoA + Acetoacetyl-CoA (R00238, EC 2.3.1.9). Catalysed by acetyl-CoA C-acetyltransferase: GACE_0093, GACE_0723, GACE_0766, GACE_0794, GACE_1175, GACE_1692.
Step 2: Acetoacetyl-CoA + Acetyl-CoA <=> (S)-3-Hydroxy-3-methylglutaryl-CoA. (S)-3-Hydroxy-3-methylglutaryl-CoA + CoA <=> Acetyl-CoA + H2O + Acetoacetyl-CoA (R01978, EC 2.3.3.10). Catalysed by hydroxymethylglutaryl-CoA synthase: GACE_1176.
Step 3: (S)-3-Hydroxy-3-methylglutaryl-CoA <=> (R)-Mevalonate. (R)-Mevalonate + CoA + 2 NAD+ <=> (S)-3-Hydroxy-3-methylglutaryl-CoA + 2 NADH + 2 H+ (R02081, EC 1.1.1.88). Catalysed by hydroxymethylglutaryl-CoA reductase: GACE_1860.
Step 4: (R)-Mevalonate <=> (R)-5-Phosphomevalonate. ATP + (R)-Mevalonate <=> ADP + (R)-5-Phosphomevalonate (R02245, EC 2.7.1.36). Catalysed by mevalonate kinase: GACE_1300.
Step 5: (R)-5-Phosphomevalonate <=> trans-Anhydromevalonate 5-phosphate. (R)-5-Phosphomevalonate <=> trans-Anhydromevalonate 5-phosphate + H2O (R12894, EC 4.2.1.182). Catalysed by phosphomecalonate degydratase small subunit: GACE_1778; phosphomecalonate degydratase large subunit: GACE_1779.
Step 6: trans-Anhydromevalonate 5-phosphate <=> Isopentenyl phosphate. trans-Anhydromevalonate 5-phosphate <=> Isopentenyl phosphate + CO2 (R12895, EC 4.1.1.126). Catalysed by flavin prenyltransferase: GACE_1062; anhydromevalonate phosphate decarboxylase: GACE_1859.
Step 7: From the product of step 3: (R)-Mevalonate <=> (R)-Mevalonate 3-phosphate. Reaction R10779. No gene is listed for this step.
Step 8: (R)-Mevalonate 3-phosphate <=> (R)-Mevalonate 3,5-bisphosphate. Reaction R10780. No gene is listed for this step.
Step 9: (R)-Mevalonate 3,5-bisphosphate <=> Isopentenyl phosphate. Reaction R10781. No gene is listed for this step.
Step 10: Isopentenyl phosphate <=> Isopentenyl diphosphate. ATP + Isopentenyl phosphate <=> ADP + Isopentenyl diphosphate (R10093, EC 2.7.4.26). Catalysed by isopentenyl phosphate kinase: GACE_1301.
Step 11: Isopentenyl diphosphate <=> Dimethylallyl diphosphate (R01123, EC 5.3.3.2). Catalysed by isopentenyl-diphosphate Delta-isomerase: GACE_1338.

Tryptophan biosynthesis, chorismate => tryptophan (module M00023, complete in this genome)
Step 1: Chorismate <=> Anthranilate. Chorismate + Ammonia <=> Anthranilate + Pyruvate + H2O (R00985, EC 4.1.3.27). Catalysed by anthranilate synthase component I: GACE_0551; anthranilate synthase component II: GACE_0550. Alternatively: Chorismate + L-Glutamine <=> Anthranilate + Pyruvate + L-Glutamate (R00986, EC 4.1.3.27). Catalysed by anthranilate synthase component I: GACE_0551; anthranilate synthase component II: GACE_0550.
Step 2: Anthranilate <=> N-(5-Phospho-D-ribosyl)anthranilate. N-(5-Phospho-D-ribosyl)anthranilate + Diphosphate <=> Anthranilate + 5-Phospho-alpha-D-ribose 1-diphosphate (R01073, EC 2.4.2.18). Catalysed by anthranilate phosphoribosyltransferase: GACE_0552.
Step 3: N-(5-Phospho-D-ribosyl)anthranilate <=> 1-(2-Carboxyphenylamino)-1-deoxy-D-ribulose 5-phosphate (R03509, EC 5.3.1.24). Catalysed by phosphoribosylanthranilate isomerase: GACE_0549.
Step 4: 1-(2-Carboxyphenylamino)-1-deoxy-D-ribulose 5-phosphate <=> Indoleglycerol phosphate. 1-(2-Carboxyphenylamino)-1-deoxy-D-ribulose 5-phosphate <=> Indoleglycerol phosphate + CO2 + H2O (R03508, EC 4.1.1.48). Catalysed by indole-3-glycerol phosphate synthase: GACE_0553.
Step 5: Indoleglycerol phosphate <=> L-Tryptophan. L-Serine + Indoleglycerol phosphate <=> L-Tryptophan + D-Glyceraldehyde 3-phosphate + H2O (R02722, EC 4.2.1.20). Catalysed by tryptophan synthase alpha chain: GACE_0547; tryptophan synthase beta chain: GACE_0548; tryptophan synthase beta chain: GACE_1367.

Leucine biosynthesis, 2-oxoisovalerate => 2-oxoisocaproate (module M00432, complete in this genome)
Step 1: 3-Methyl-2-oxobutanoic acid + Acetyl-CoA <=> alpha-Isopropylmalate. alpha-Isopropylmalate + CoA <=> Acetyl-CoA + 3-Methyl-2-oxobutanoic acid + H2O (R01213, EC 2.3.3.13). Catalysed by 2-isopropylmalate synthase: GACE_0436.
Step 2: alpha-Isopropylmalate <=> (2R,3S)-3-Isopropylmalate. alpha-Isopropylmalate <=> 2-Isopropylmaleate + H2O (R03968, EC 4.2.1.33). Catalysed by 3-isopropylmalate/(R)-2-methylmalate dehydratase large subunit: GACE_0922, GACE_1998; 3-isopropylmalate/(R)-2-methylmalate dehydratase small subunit: GACE_1075, GACE_1829. Then: (2R,3S)-3-Isopropylmalate <=> 2-Isopropylmaleate + H2O (R04001, EC 4.2.1.33). Catalysed by 3-isopropylmalate/(R)-2-methylmalate dehydratase large subunit: GACE_0922, GACE_1998; 3-isopropylmalate/(R)-2-methylmalate dehydratase small subunit: GACE_1075, GACE_1829.
Step 3: (2R,3S)-3-Isopropylmalate => 4-Methyl-2-oxopentanoate. (2R,3S)-3-Isopropylmalate + NAD+ <=> (2S)-2-Isopropyl-3-oxosuccinate + NADH + H+ (R04426, EC 1.1.1.85). Catalysed by 3-isopropylmalate dehydrogenase: GACE_1828. Then: 4-Methyl-2-oxopentanoate + CO2 <=> (2S)-2-Isopropyl-3-oxosuccinate (R01652). Non-enzymatic.

dTDP-L-Rha biosynthesis, Glc-1P => dTDP-L-Rha (module M00793, complete in this genome)
Step 1: D-Glucose 1-phosphate <=> dTDP-glucose. dTTP + D-Glucose 1-phosphate <=> Diphosphate + dTDP-glucose (R02328, EC 2.7.7.24). Catalysed by glucose-1-phosphate thymidylyltransferase: GACE_1113, GACE_1116, GACE_1524; UDP-N-acetylglucosamine diphosphorylase / glucose-1-phosphate thymidylyltransferase / UDP-N-acetylgalactosamine diphosphorylase / glucosamine-1-phosphate N-acetyltransferase / galactosamine-1-phosphate N-acetyltransferase: GACE_1114.
Step 2: dTDP-glucose <=> dTDP-4-oxo-6-deoxy-D-glucose. dTDP-glucose <=> dTDP-4-oxo-6-deoxy-D-glucose + H2O (R06513, EC 4.2.1.46). Catalysed by dTDP-glucose 4,6-dehydratase: GACE_1117.
Step 3: dTDP-4-oxo-6-deoxy-D-glucose <=> dTDP-4-dehydro-beta-L-rhamnose (R06514, EC 5.1.3.13). Catalysed by dTDP-4-dehydrorhamnose 3,5-epimerase: GACE_1123.
Step 4: dTDP-4-dehydro-beta-L-rhamnose <=> dTDP-L-rhamnose. dTDP-L-rhamnose + NADP+ <=> dTDP-4-dehydro-beta-L-rhamnose + NADPH + H+ (R02777, EC 1.1.1.133). Catalysed by dTDP-4-dehydrorhamnose reductase: GACE_1120.

C10-C20 isoprenoid biosynthesis, bacteria (module M00364, complete in this genome)
Step 1: Dimethylallyl diphosphate + Isopentenyl diphosphate <=> Geranyl diphosphate. Dimethylallyl diphosphate + Isopentenyl diphosphate <=> Diphosphate + Geranyl diphosphate (R01658, EC 2.5.1.1). Catalysed by geranylgeranyl diphosphate synthase, type I: GACE_1337.
Step 2: Geranyl diphosphate + Isopentenyl diphosphate <=> trans,trans-Farnesyl diphosphate. Geranyl diphosphate + Isopentenyl diphosphate <=> Diphosphate + trans,trans-Farnesyl diphosphate (R02003, EC 2.5.1.10). Catalysed by geranylgeranyl diphosphate synthase, type I: GACE_1337.
Step 3: trans,trans-Farnesyl diphosphate + Isopentenyl diphosphate <=> Geranylgeranyl diphosphate. trans,trans-Farnesyl diphosphate + Isopentenyl diphosphate <=> Diphosphate + Geranylgeranyl diphosphate (R02061, EC 2.5.1.29). Catalysed by geranylgeranyl diphosphate synthase, type I: GACE_1337.

Histidine biosynthesis, PRPP => histidine (module M00026, partly present)
Step 1: 5-Phospho-alpha-D-ribose 1-diphosphate <=> 1-(5-Phospho-D-ribosyl)-ATP. 1-(5-Phospho-D-ribosyl)-ATP + Diphosphate <=> ATP + 5-Phospho-alpha-D-ribose 1-diphosphate (R01071, EC 2.4.2.17). Catalysed by ATP phosphoribosyltransferase: GACE_0562.
Step 2: 1-(5-Phospho-D-ribosyl)-ATP <=> Phosphoribosyl-AMP. 1-(5-Phospho-D-ribosyl)-ATP + H2O <=> Phosphoribosyl-AMP + Diphosphate (R04035, EC 3.6.1.31). Catalysed by phosphoribosyl-ATP pyrophosphohydrolase: GACE_0302.
Step 3: Phosphoribosyl-AMP <=> 5-(5-Phospho-D-ribosylaminoformimino)-1-(5-phosphoribosyl)-imidazole-4-carboxamide. Phosphoribosyl-AMP + H2O <=> 5-(5-Phospho-D-ribosylaminoformimino)-1-(5-phosphoribosyl)-imidazole-4-carboxamide (R04037, EC 3.5.4.19). Catalysed by phosphoribosyl-AMP cyclohydrolase: GACE_1613.
Step 4: 5-(5-Phospho-D-ribosylaminoformimino)-1-(5-phosphoribosyl)-imidazole-4-carboxamide <=> N-(5'-Phospho-D-1'-ribulosylformimino)-5-amino-1-(5''-phospho-D-ribosyl)-4-imidazolecarboxamide (R04640, EC 5.3.1.16). Catalysed by phosphoribosylformimino-5-aminoimidazole carboxamide ribotide isomerase: GACE_1911, GACE_2216.
Step 5: N-(5'-Phospho-D-1'-ribulosylformimino)-5-amino-1-(5''-phospho-D-ribosyl)-4-imidazolecarboxamide <=> D-erythro-1-(Imidazol-4-yl)glycerol 3-phosphate. N-(5'-Phospho-D-1'-ribulosylformimino)-5-amino-1-(5''-phospho-D-ribosyl)-4-imidazolecarboxamide + L-Glutamine <=> D-erythro-1-(Imidazol-4-yl)glycerol 3-phosphate + 1-(5'-Phosphoribosyl)-5-amino-4-imidazolecarboxamide + L-Glutamate (R04558, EC 4.3.2.10). Catalysed by imidazole glycerol-phosphate synthase subunit HisF: GACE_1590; imidazole glycerol-phosphate synthase subunit HisH: GACE_0315.
Step 6: D-erythro-1-(Imidazol-4-yl)glycerol 3-phosphate <=> 3-(Imidazol-4-yl)-2-oxopropyl phosphate. D-erythro-1-(Imidazol-4-yl)glycerol 3-phosphate <=> 3-(Imidazol-4-yl)-2-oxopropyl phosphate + H2O (R03457, EC 4.2.1.19). Catalysed by imidazoleglycerol-phosphate dehydratase: GACE_2215.
Step 7: 3-(Imidazol-4-yl)-2-oxopropyl phosphate <=> L-Histidinol phosphate. L-Histidinol phosphate + 2-Oxoglutarate <=> 3-(Imidazol-4-yl)-2-oxopropyl phosphate + L-Glutamate (R03243, EC 2.6.1.9). Catalysed by histidinol-phosphate aminotransferase: GACE_0272, GACE_1674.
Step 8: L-Histidinol phosphate <=> L-Histidinol. Reaction R03013. No gene is listed for this step.
Step 9: L-Histidinol <=> L-Histidinal. L-Histidinol + NAD+ <=> L-Histidinal + NADH + H+ (R03012, EC 1.1.1.23). Catalysed by histidinol dehydrogenase: GACE_1474.
Step 10: L-Histidinal <=> L-Histidine. L-Histidinal + H2O + NAD+ <=> L-Histidine + NADH + H+ (R01163, EC 1.1.1.23). Catalysed by histidinol dehydrogenase: GACE_1474.

Siroheme biosynthesis, glutamyl-tRNA => siroheme (module M00846, partly present)
Step 1: L-Glutamyl-tRNA(Glu) <=> (S)-4-Amino-5-oxopentanoate. L-Glutamyl-tRNA(Glu) + NADPH + H+ <=> (S)-4-Amino-5-oxopentanoate + tRNA(Glu) + NADP+ (R04109, EC 1.2.1.70). Catalysed by glutamyl-tRNA reductase: GACE_0112.
Step 2: (S)-4-Amino-5-oxopentanoate <=> 5-Aminolevulinate. 5-Aminolevulinate <=> (S)-4-Amino-5-oxopentanoate (R02272, EC 5.4.3.8). Catalysed by glutamate-1-semialdehyde 2,1-aminomutase: GACE_0110.
Step 3: 5-Aminolevulinate <=> Porphobilinogen. 2 5-Aminolevulinate <=> Porphobilinogen + 2 H2O (R00036, EC 4.2.1.24). Catalysed by porphobilinogen synthase: GACE_0111.
Step 4: Porphobilinogen <=> Hydroxymethylbilane. 4 Porphobilinogen + H2O <=> Hydroxymethylbilane + 4 Ammonia (R00084, EC 2.5.1.61). Catalysed by hydroxymethylbilane synthase: GACE_0109.
Step 5: Hydroxymethylbilane <=> Uroporphyrinogen III. Hydroxymethylbilane <=> Uroporphyrinogen III + H2O (R03165, EC 4.2.1.75). Catalysed by uroporphyrinogen-III synthase: GACE_1786.
Step 6: Uroporphyrinogen III <=> Precorrin 2. 2 S-Adenosyl-L-methionine + Uroporphyrinogen III <=> 2 S-Adenosyl-L-homocysteine + Precorrin 2 (R03194, EC 2.1.1.107). Catalysed by uroporphyrin-III C-methyltransferase: GACE_0108, GACE_1800.
Step 7: Precorrin 2 <=> Sirohydrochlorin. Precorrin 2 + NAD+ <=> Sirohydrochlorin + NADH + H+ (R03947, EC 1.3.1.76). Catalysed by precorrin-2 dehydrogenase: GACE_1260.
Step 8: Sirohydrochlorin <=> Siroheme. Reaction R02864. No gene is listed for this step.

Shikimate pathway, phosphoenolpyruvate + erythrose-4P => chorismate (module M00022, partly present)
Step 1: Phosphoenolpyruvate + D-Erythrose 4-phosphate <=> 2-Dehydro-3-deoxy-D-arabino-heptonate 7-phosphate. Reaction R01826. No gene is listed for this step.
Step 2: 2-Dehydro-3-deoxy-D-arabino-heptonate 7-phosphate <=> 3-Dehydroquinate. Reaction R03083. No gene is listed for this step.
Step 3: 3-Dehydroquinate <=> 3-Dehydroshikimate. 3-Dehydroquinate <=> 3-Dehydroshikimate + H2O (R03084, EC 4.2.1.10). Catalysed by 3-dehydroquinate dehydratase I: GACE_1228.
Step 4: 3-Dehydroshikimate <=> Shikimate. Shikimate + NADP+ <=> 3-Dehydroshikimate + NADPH + H+ (R02413, EC 1.1.1.25). Catalysed by shikimate dehydrogenase: GACE_1420.
Step 5: Shikimate <=> Shikimate 3-phosphate. ATP + Shikimate <=> ADP + Shikimate 3-phosphate (R02412, EC 2.7.1.71). Catalysed by shikimate kinase: GACE_2060.
Step 6: Shikimate 3-phosphate <=> 5-O-(1-Carboxyvinyl)-3-phosphoshikimate. Phosphoenolpyruvate + Shikimate 3-phosphate <=> Orthophosphate + 5-O-(1-Carboxyvinyl)-3-phosphoshikimate (R03460, EC 2.5.1.19). Catalysed by 3-phosphoshikimate 1-carboxyvinyltransferase: GACE_0034.
Step 7: 5-O-(1-Carboxyvinyl)-3-phosphoshikimate <=> Chorismate. 5-O-(1-Carboxyvinyl)-3-phosphoshikimate <=> Chorismate + Orthophosphate (R01714, EC 4.2.3.5). Catalysed by chorismate synthase: GACE_0033.

Riboflavin biosynthesis, plants and bacteria, GTP => riboflavin/FMN/FAD (module M00125, partly present)
Step 1: GTP <=> 2,5-Diamino-6-(5-phospho-D-ribosylamino)pyrimidin-4(3H)-one. GTP + 4 H2O <=> Formate + 2,5-Diamino-6-(5-phospho-D-ribosylamino)pyrimidin-4(3H)-one + 2 Orthophosphate (R00425, EC 3.5.4.25). Catalysed by 3,4-dihydroxy 2-butanone 4-phosphate synthase / GTP cyclohydrolase II: GACE_1682.
Step 2: 2,5-Diamino-6-(5-phospho-D-ribosylamino)pyrimidin-4(3H)-one <=> 5-Amino-6-(5'-phosphoribosylamino)uracil. Reaction R03459. No gene is listed for this step.
Step 3: 5-Amino-6-(5'-phosphoribosylamino)uracil <=> 5-Amino-6-(5'-phospho-D-ribitylamino)uracil. Reaction R03458. No gene is listed for this step.
Step 4: 5-Amino-6-(5'-phospho-D-ribitylamino)uracil <=> 5-Amino-6-(1-D-ribitylamino)uracil. Reaction R07280. No gene is listed for this step.
Step 5: New starting compound: D-Ribulose 5-phosphate <=> L-3,4-Dihydroxybutan-2-one 4-phosphate. D-Ribulose 5-phosphate <=> L-3,4-Dihydroxybutan-2-one 4-phosphate + Formate (R07281, EC 4.1.99.12). Catalysed by 3,4-dihydroxy 2-butanone 4-phosphate synthase: GACE_0049; 3,4-dihydroxy 2-butanone 4-phosphate synthase / GTP cyclohydrolase II: GACE_1682.
Step 6: 5-Amino-6-(1-D-ribitylamino)uracil + L-3,4-Dihydroxybutan-2-one 4-phosphate <=> 6,7-Dimethyl-8-(D-ribityl)lumazine. 5-Amino-6-(1-D-ribitylamino)uracil + L-3,4-Dihydroxybutan-2-one 4-phosphate <=> 6,7-Dimethyl-8-(D-ribityl)lumazine + 2 H2O + Orthophosphate (R04457, EC 2.5.1.78). Catalysed by 6,7-dimethyl-8-ribityllumazine synthase: GACE_1452.
Step 7: 6,7-Dimethyl-8-(D-ribityl)lumazine <=> Riboflavin. 2 6,7-Dimethyl-8-(D-ribityl)lumazine <=> Riboflavin + 5-Amino-6-(1-D-ribitylamino)uracil (R00066, EC 2.5.1.9). Catalysed by riboflavin synthase: GACE_0641.
Step 8: Riboflavin <=> FMN. Reaction R00549. No gene is listed for this step.
Step 9: FMN <=> FAD. ATP + FMN <=> Diphosphate + FAD (R00161, EC 2.7.7.2). Catalysed by FAD synthetase: GACE_0392.

Threonine biosynthesis, aspartate => homoserine => threonine (module M00018, partly present)
Step 1: L-Aspartate <=> 4-Phospho-L-aspartate. Reaction R00480 (GACE_0917), as in step 1 of module M00527.
Step 2: 4-Phospho-L-aspartate <=> L-Aspartate 4-semialdehyde. Reaction R02291 (GACE_1065), as in step 2 of module M00527.
Step 3: L-Aspartate 4-semialdehyde <=> L-Homoserine. L-Homoserine + NAD+ <=> L-Aspartate 4-semialdehyde + NADH + H+ (R01773, EC 1.1.1.3). Catalysed by homoserine dehydrogenase: GACE_1898. Alternatively: L-Homoserine + NADP+ <=> L-Aspartate 4-semialdehyde + NADPH + H+ (R01775, EC 1.1.1.3). Catalysed by homoserine dehydrogenase: GACE_1898.
Step 4: L-Homoserine <=> O-Phospho-L-homoserine. Reaction R01771. No gene is listed for this step.
Step 5: O-Phospho-L-homoserine <=> L-Threonine. O-Phospho-L-homoserine + H2O <=> L-Threonine + Orthophosphate (R01466, EC 4.2.3.1). Catalysed by threonine synthase: GACE_0353, GACE_1099.

Ornithine-ammonia cycle (module M00978, partly present)
Step 1: Ammonia <=> L-Glutamine. ATP + L-Glutamate + Ammonia <=> ADP + Orthophosphate + L-Glutamine (R00253, EC 6.3.1.2). Catalysed by glutamine synthetase: GACE_0277.
Step 2: L-Glutamine <=> Carbamoyl phosphate. 2 ATP + L-Glutamine + HCO3- + H2O <=> 2 ADP + Orthophosphate + L-Glutamate + Carbamoyl phosphate (R00575, EC 6.3.5.5). Catalysed by carbamoyl-phosphate synthase large subunit: GACE_0556; carbamoyl-phosphate synthase small subunit: GACE_0557.
Step 3: Carbamoyl phosphate <=> L-Citrulline. Carbamoyl phosphate + L-Ornithine <=> Orthophosphate + L-Citrulline (R01398, EC 2.1.3.3). Catalysed by ornithine carbamoyltransferase: GACE_0365.
Step 4: L-Citrulline <=> N-(L-Arginino)succinate. ATP + L-Citrulline + L-Aspartate <=> AMP + Diphosphate + N-(L-Arginino)succinate (R01954, EC 6.3.4.5). Catalysed by argininosuccinate synthase: GACE_0349.
Step 5: N-(L-Arginino)succinate <=> L-Arginine. N-(L-Arginino)succinate <=> Fumarate + L-Arginine (R01086, EC 4.3.2.1). Catalysed by argininosuccinate lyase: GACE_0116.
Step 6: L-Arginine <=> CO2 + Ammonia. Reaction R13308. No gene is listed for this step.

Heme biosynthesis, archaea, siroheme => heme (module M00847, partly present)
Step 1: Siroheme <=> 12,18-Didecarboxysiroheme. Reaction R12000. No gene is listed for this step.
Step 2: 12,18-Didecarboxysiroheme <=> Fe-coproporphyrin III (R12001). Catalysed by Fe-coproporphyrin III synthase: GACE_1532.
Step 3: Fe-coproporphyrin III <=> Heme. Fe-coproporphyrin III + 2 S-Adenosyl-L-methionine <=> Heme + 2 CO2 + 2 5'-Deoxyadenosine + 2 L-Methionine (R12002, EC 1.3.98.6). Catalysed by AdoMet-dependent heme synthase: GACE_0004.

Further reactions
  L-Glutamate <=> L-Glutamyl-tRNA(Glu). tRNA(Glu) + L-Glutamate + ATP <=> L-Glutamyl-tRNA(Glu) + Diphosphate + AMP (R05578, EC 6.1.1.17). Catalysed by glutamyl-tRNA synthetase: GACE_1336.
  D-Ribulose 1,5-bisphosphate <=> 2-Phosphoglycolate + 3-Phospho-D-glycerate. D-Ribulose 1,5-bisphosphate + Oxygen <=> 3-Phospho-D-glycerate + 2-Phosphoglycolate (R03140, EC 4.1.1.39). Catalysed by ribulose-bisphosphate carboxylase large chain: GACE_0158.
  2-Phosphoglycolate <=> Glycolate. 2-Phosphoglycolate + H2O <=> Glycolate + Orthophosphate (R01334, EC 3.1.3.18). Catalysed by phosphoglycolate phosphatase: GACE_1352.
  Glycolate + Oxygen <=> Glyoxylate + Hydrogen peroxide (R00475, EC 1.1.3.15). Catalysed by glycolate dehydrogenase FAD-linked subunit: GACE_1530, GACE_1704, GACE_1902.
  Glycine <=> L-Serine. 5,10-Methylenetetrahydrofolate + Glycine + H2O <=> Tetrahydrofolate + L-Serine (R00945, EC 2.1.2.1). Catalysed by glycine hydroxymethyltransferase: GACE_1836.
  4-Hydroxybenzoate + all-trans-Polyprenyl diphosphate <=> 4-Hydroxy-3-polyprenylbenzoate. all-trans-Polyprenyl diphosphate + 4-Hydroxybenzoate <=> 4-Hydroxy-3-polyprenylbenzoate + Diphosphate (R05000, EC 2.5.1.39). Catalysed by 4-hydroxybenzoate polyprenyltransferase: GACE_0068.
  4-Hydroxy-3-polyprenylbenzoate <=> 2-Polyprenylphenol. 2-Polyprenylphenol + CO2 <=> 4-Hydroxy-3-polyprenylbenzoate (R04985, EC 4.1.1.98). Catalysed by 4-hydroxy-3-polyprenylbenzoate decarboxylase: GACE_0327; flavin prenyltransferase: GACE_1062.
  D-Fructose 6-phosphate <=> D-Mannose 6-phosphate. D-Mannose 6-phosphate <=> D-Fructose 6-phosphate (R00772, EC 5.3.1.8). Catalysed by mannose-1-phosphate guanylyltransferase / mannose-6-phosphate isomerase: GACE_2174.
  D-Mannose 6-phosphate <=> D-Mannose 1-phosphate (R01818, EC 5.4.2.8). Catalysed by phosphomannomutase / phosphoglucomutase: GACE_1066.
  D-Mannose 1-phosphate <=> GDP-mannose. GTP + D-Mannose 1-phosphate <=> Diphosphate + GDP-mannose (R00885, EC 2.7.7.13). Catalysed by mannose-1-phosphate guanylyltransferase / mannose-6-phosphate isomerase: GACE_2174.
  Indoleglycerol phosphate <=> Indole. Indoleglycerol phosphate <=> Indole + D-Glyceraldehyde 3-phosphate (R02340, EC 4.2.1.20). Catalysed by tryptophan synthase alpha chain: GACE_0547; tryptophan synthase beta chain: GACE_0548; tryptophan synthase beta chain: GACE_1367.
  L-Methionine <=> S-Adenosyl-L-methionine. Orthophosphate + Diphosphate + S-Adenosyl-L-methionine <=> ATP + L-Methionine + H2O (R00177, EC 2.5.1.6). Catalysed by S-adenosylmethionine synthetase: GACE_0809.
